One subsystem of 23973 (SBRG/Pseudomonas_putida_GEMs), a genome-scale metabolic model of an organism or community that the file does not name: 3 reactions and 2 genes.
The model file names no subsystems; reactions are grouped by the subsystem or pathway that their identifiers have in BiGG, VMH, KEGG or MetaCyc, so a group may be only a fragment of its pathway.

1. Maltodextrin glucosidase  dextrin
   Dextrin + 2 H2O => 2 D-Glucose  (cytosol)
   Genes: mdxL [BSU34560]

2. D sorbitol dehydrogenase, EC 1.1.99.21
   FAD + D-Sorbitol <=> FADH2 + L Sorbose  (cytosol)

3. Tartrate decarboxylase, EC 4.1.1.73
   H+ + L-tartrate => CO2 + (R)-Glycerate  (cytosol)
   Genes: ycsA [BSU04000]

Subsystem: Carbohydrates and related molecules